One subsystem of ectocyc (bioasp/meneco), a genome-scale metabolic model of an organism or community that the file does not name: 3 reactions.
The model file names no subsystems; reactions are grouped by the subsystem or pathway that their identifiers have in BiGG, VMH, KEGG or MetaCyc, so a group may be only a fragment of its pathway.

1. L-Serine hydro-lyase (adding indoleglycerol-phosphate)
   (1S,2R)-1-C-(indol-3-yl)glycerol 3-phosphate: C11H12NO6P + L-serine: C3H7NO3 <-> L-tryptophan: C11H12N2O2 + H2O: H2O + D-glyceraldehyde-3-phosphate: C3H5O6P  (CCO-CYTOSOL)

2. L-O-Phosphoserine phosphohydrolase
   L(or D)-O-phosphoserine: C3H5NO6P + H2O: H2O + H+: H <-> (L) or (D)-serine: C3H7NO3 + phosphate: HO4P  (CCO-CYTOSOL)

3. L-Cystathionine Lysteine-lyase (deaminating)
   L-cystathionine: C7H14N2O4S + H2O: H2O <-> H+: H + ammonia: H3N + 2-oxobutanoate: C4H5O3 + L-cysteine: C3H7NO2S  (CCO-CYTOSOL)

Subsystem: Glycine, serine and threonine metabolism